Mycolic acid biosynthesis - Acinetobacter baumannii BJAB07104
KEGG pathway abj00074
Organism: Acinetobacter baumannii BJAB07104 (Prokaryotes > Bacteria > other Gammaproteobacteria > Acinetobacter)
Genes are placed on KEGG's reference pathway by orthology. The organism may not use every step.
Class: Metabolism > Lipid metabolism

[Reactions]
  Acetyl-CoA => Malonyl-CoA. ATP + Acetyl-CoA + HCO3- <=> ADP + Orthophosphate + Malonyl-CoA (R00742, EC 6.4.1.2). Catalysed by acetyl-CoA/propionyl-CoA/long-chain acyl-CoA carboxylase, biotin carboxylase, biotin carboxyl carrier protein: BJAB07104_01437.
  Malonyl-CoA + Acyl-carrier protein => Malonyl-[acyl-carrier protein]. Malonyl-CoA + Acyl-carrier protein <=> CoA + Malonyl-[acyl-carrier protein] (R01626, EC 2.3.1.39). Catalysed by [acyl-carrier-protein] S-malonyltransferase: BJAB07104_00825.
  Very-long-chain acyl-CoA => Very-long-chain alpha-carboxyacyl-CoA. ATP + Very-long-chain acyl-CoA + HCO3- <=> ADP + Orthophosphate + Very-long-chain alpha-carboxyacyl-CoA (R13256, EC 6.4.1.-). Catalysed by acetyl-CoA/propionyl-CoA/long-chain acyl-CoA carboxylase, biotin carboxylase, biotin carboxyl carrier protein: BJAB07104_01437.
  Apo-[acyl-carrier protein] => Acyl-carrier protein. CoA + Apo-[acyl-carrier protein] <=> Adenosine 3',5'-bisphosphate + Acyl-carrier protein (R01625, EC 2.7.8.7). Catalysed by enterobactin synthetase component D / holo-[acyl-carrier protein] synthase: BJAB07104_02729.

[Other genes on the map]
  /: holo-[acyl-carrier protein] synthase [EC:6.3.2.14 2.7.8.7]
  BJAB07104_00564: Acyl carrier protein [K02078]
  BJAB07104_00565: Acyl carrier protein [K02078]
  BJAB07104_00827: Acyl carrier protein [K02078]
